# De Novo Triacylglycerol Biosynthesis TG(i-20:0/16:0/22:0) (SMP0039993, PW040897)

Organism: Homo sapiens
Category: Metabolic

## Summary
A triglyceride (TG, triacylglycerol, TAG, or triacylglyceride) is an ester derived from glycerol and three fatty acids. Triglycerides are the main constituents of body fat in humans and other animals, as well as vegetable fat. They are also present in the blood to enable the bidirectional transference of adipose fat and blood glucose from the liver, and are a major component of human skin oils. (Wikipedia) De novo biosynthesis of triglycerides is also known as the phosphatidic acid pathway, and it is mainly associated with the liver and adipose tissue. All membrane-localized enzymes are coloured dark green in the image. First, dihydroxyacetone phosphate (or glycerone phosphate) from glycolysis is used by the cytosolic enzyme glycerol-3-phosphate dehydrogenase [NAD(+)] to synthesize sn-glycerol 3-phosphate. Second, the mitochondrial outer membrane enzyme glycerol-3-phosphate acyltransferase esterifies an acyl-group to the sn-1 position of sn-glycerol 3-phosphate to form 1-acyl-sn-glycerol 3-phosphate (lysophosphatidic acid or LPA). The next three steps are localized to the endoplasmic reticulum membrane. The enzyme 1-acyl-sn-glycerol-3-phosphate acyltransferase converts LPA into phosphatidic acid (1,2-diacyl-sn-glycerol 3-phosphate) by esterifying an acyl-group to the sn-2 position of the glycerol backbone. Next, magnesium-dependent phosphatidate phosphatase catalyzes the conversion of phosphatidic acid into diacylglycerol. Last, the enzyme diacylglycerol O-acyltransferase synthesizes triacylglycerol from diacylglycerol and a fatty acyl-CoA.

## Reactions and transport
1. NADH + Dihydroxyacetone phosphate + Hydrogen Ion => NAD + Glycerol 3-phosphate; catalysed by Glycerol-3-phosphate dehydrogenase [NAD(+)], cytoplasmic (GPD1)
2. Isoeicosanoyl-CoA + Glycerol 3-phosphate => Coenzyme A + LPA(i-20:0/0:0); catalysed by Glycerol-3-phosphate acyltransferase 1, mitochondrial (GPAM)
3. LPA(i-20:0/0:0) + Palmityl-CoA => Coenzyme A + PA(i-20:0/16:0); catalysed by 1-acyl-sn-glycerol-3-phosphate acyltransferase alpha (AGPAT1)
4. PA(i-20:0/16:0) + Water => DG(i-20:0/16:0/0:0) + Phosphate; catalysed by Phosphatidate phosphatase LPIN1 (LPIN1)
5. Docosanoyl-CoA + DG(i-20:0/16:0/0:0) => Coenzyme A + TG(i-20:0/16:0/22:0); catalysed by Diacylglycerol O-acyltransferase 1 (DGAT1)

## Linked pathways
Glycolysis via Dihydroxyacetone phosphate

## Proteins
Glycerol-3-phosphate acyltransferase 1, mitochondrial (GPAM, Q9HCL2); Glycerol-3-phosphate dehydrogenase [NAD(+)], cytoplasmic (GPD1, P21695); 1-acyl-sn-glycerol-3-phosphate acyltransferase alpha (AGPAT1, Q99943); Diacylglycerol O-acyltransferase 1 (DGAT1, O75907); Phosphatidate phosphatase LPIN1 (LPIN1, Q14693)

## Metabolites
Coenzyme A; DG(i-20:0/16:0/0:0); Dihydroxyacetone phosphate; Docosanoyl-CoA; Glycerol 3-phosphate; Hydrogen Ion; Isoeicosanoyl-CoA; LPA(i-20:0/0:0); NAD; NADH; PA(i-20:0/16:0); Palmityl-CoA; Phosphate; TG(i-20:0/16:0/22:0); Water

## References
PMID 18238778, PMID 21873652, PMID 16214399, PMID 8944226, PMID 24549054, PMID 7772607, PMID 14702039, PMID 17974005